Carbon fixation in photosynthetic organisms in Burkholderia sp. YI23
Subsystem of Path2Models BMID000000141872, a genome-scale metabolic model of Burkholderia sp. YI23. It holds 21 reactions and 29 genes.
The model assigns no subsystems; reactions are grouped by the KEGG pathway of their KEGG reaction, so a group may be only a fragment of its pathway. Arrows are two-way because the pipeline did not curate directions.

1. D-fructose-1,6-bisphosphate D-glyceraldehyde-3-phosphate-lyase (glycerone-phosphate-forming), EC 4.1.2.13
   D-fructofuranose 1,6-bisphosphate(4-) <=> D-glyceraldehyde 3-phosphate + glycerone phosphate  (intracellular)
   Genes: BYI23_A004700 or BYI23_B014360 or BYI23_D009890

2. D-glyceraldehyde-3-phosphate:NAD+ oxidoreductase (phosphorylating), EC 1.2.1.12, 1.2.1.13, 1.2.1.59
   H(+) + NADH(2-) + 3-phosphonato-D-glyceroyl phosphate(4-) <=> D-glyceraldehyde 3-phosphate + NAD(+) + phosphate  (intracellular)
   Genes: BYI23_A022110

3. D-glyceraldehyde-3-phosphate aldose-ketose-isomerase, EC 5.3.1.1
   glycerone phosphate <=> D-glyceraldehyde 3-phosphate  (intracellular)
   Genes: BYI23_A017030

4. Sedoheptulose-7-phosphate:D-glyceraldehyde-3-phosphate glycolaldehyde transferase, EC 2.2.1.1
   sedoheptulose 7-phosphate(2-) + D-glyceraldehyde 3-phosphate <=> D-xylulose 5-phosphate(2-) + D-ribose 5-phosphate  (intracellular)
   Genes: BYI23_A011470 or BYI23_A022120 or BYI23_B014350 or BYI23_C006640 or BYI23_C006650 or BYI23_C006690 or BYI23_D007450 or BYI23_D007460

5. D-ribose-5-phosphate aldose-ketose-isomerase, EC 5.3.1.20, 5.3.1.6
   D-ribulose 5-phosphate(2-) <=> D-ribose 5-phosphate  (intracellular)
   Genes: BYI23_A016000

6. D-Ribulose-5-phosphate 3-epimerase, EC 5.1.3.1
   D-xylulose 5-phosphate(2-) <=> D-ribulose 5-phosphate(2-)  (intracellular)
   Genes: BYI23_A023110

7. ATP:D-ribulose-5-phosphate 1-phosphotransferase, EC 2.7.1.19
   H(+) + D-ribulose 1,5-bisphosphate(4-) + ADP <=> D-ribulose 5-phosphate(2-) + ATP  (intracellular)
   Genes: BYI23_B014340

8. D-Fructose 6-phosphate:D-glyceraldehyde-3-phosphate glycolaldehyde transferase, EC 2.2.1.1
   D-xylulose 5-phosphate(2-) + D-erythrose 4-phosphate(2-) <=> D-glyceraldehyde 3-phosphate + beta-D-fructofuranose 6-phosphate(2-)  (intracellular)
   Genes: BYI23_A011470 or BYI23_A022120 or BYI23_B014350 or BYI23_C006640 or BYI23_C006650 or BYI23_C006690 or BYI23_D007450 or BYI23_D007460

9. D-glyceraldehyde-3-phosphate:NADP+ oxidoreductase (phosphorylating), EC 1.2.1.13, 1.2.1.59
   H(+) + 3-phosphonato-D-glyceroyl phosphate(4-) + NADPH <=> NADP(+) + D-glyceraldehyde 3-phosphate + phosphate  (intracellular)
   Genes: BYI23_A022110

10. (S)-Malate:NADP+ oxidoreductase(oxaloacetate-decarboxylating), EC 1.1.1.38, 1.1.1.39, 1.1.1.40, 4.1.1.3
   CO(2) + pyruvate + NADPH <=> NADP(+) + (S)-malate  (intracellular)
   Genes: BYI23_A022170 or BYI23_A024770

11. (S)-malate:NAD+ oxidoreductase, EC 1.1.1.299, 1.1.1.37, 1.1.1.38
   H(+) + NADH(2-) + oxaloacetate <=> NAD(+) + (S)-malate  (intracellular)
   Genes: BYI23_B011890

12. (S)-malate:NAD+ oxidoreductase (decarboxylating), EC 1.1.1.38, 1.1.1.39, 1.1.1.40, 4.1.1.3
   NAD(+) + (S)-malate <=> NADH(2-) + CO(2) + pyruvate  (intracellular)
   Genes: BYI23_A022170 or BYI23_A024770

13. phosphate:oxaloacetate carboxy-lyase (adding phosphate;phosphoenolpyruvate-forming), EC 4.1.1.31
   H(+) + oxaloacetate + phosphate <=> CO(2) + H2O + phosphoenolpyruvate  (intracellular)
   Genes: BYI23_A006280 or BYI23_A000150

14. 3-phospho-D-glycerate carboxy-lyase (dimerizing; D-ribulose-1,5-bisphosphate-forming), EC 4.1.1.39
   2 H(+) + 2 3-phospho-D-glycerate <=> D-ribulose 1,5-bisphosphate(4-) + CO(2) + H2O  (intracellular)
   Genes: BYI23_B014300 or BYI23_B014310 or BYI23_D003670

15. ATP:oxaloacetate carboxy-lyase (transphosphorylating;phosphoenolpyruvate-forming), EC 4.1.1.49
   CO(2) + ADP + phosphoenolpyruvate <=> ATP + oxaloacetate  (intracellular)
   Genes: BYI23_A000150 or BYI23_A006280

16. (S)-malate:NADP+ oxidoreductase, EC 1.1.1.299, 1.1.1.82
   H(+) + oxaloacetate + NADPH <=> NADP(+) + (S)-malate  (intracellular)
   Genes: BYI23_B011890

17. L-Aspartate:2-oxoglutarate aminotransferase, EC 2.6.1.1
   oxaloacetate + L-glutamate <=> 2-oxoglutarate + L-aspartate(1-)  (intracellular)
   Genes: BYI23_A011850

18. L-Alanine:2-oxoglutarate aminotransferase, EC 2.6.1.2
   pyruvate + L-glutamate <=> 2-oxoglutarate + L-alanine zwitterion  (intracellular)
   Genes: BYI23_A011850 or BYI23_D007780

19. D-Fructose-1,6-bisphosphate 1-phosphohydrolase, EC 3.1.3.11
   H2O + D-fructofuranose 1,6-bisphosphate(4-) <=> beta-D-fructofuranose 6-phosphate(2-) + phosphate  (intracellular)
   Genes: BYI23_A006740 or BYI23_B014330

20. Sedoheptulose 1,7-bisphosphate D-glyceraldehyde-3-phosphate-lyase, EC 4.1.2.-, 4.1.2.13
   D-erythrose 4-phosphate(2-) + glycerone phosphate <=> sedoheptulose 1,7-bisphosphate(4-)  (intracellular)
   Genes: BYI23_A004700 or BYI23_B014360 or BYI23_D009890

21. ATP:3-phospho-D-glycerate 1-phosphotransferase, EC 2.7.2.3
   3-phosphonato-D-glyceroyl phosphate(4-) + ADP <=> 3-phospho-D-glycerate + ATP  (intracellular)
   Genes: BYI23_A004680